AGORA2 Salmonella enterica subsp enterica serovar Newport str CVM N18486: Miscellaneous
Organism: Salmonella enterica subsp enterica serovar Newport str CVM N18486
17 reactions and 28 genes.

1. ADP:alpha-D-aldose-1-phosphate adenylyltransferase
   ADP + beta-L-Aldose 1-phosphate ⇌ ADP-aldose + phosphate  (cytosol)
   Genes: WP_001092268.1

2. Amide hydrolase
   Amide + H2O ⇌ R total + Ammonium  (cytosol)
   Genes: WP_000800208.1 or SEEN486_RS06995

3. cyclic 2,3-diphosphoglycerate synthase
   2,3-bisphosphonato-D-glycerate(5-) + ATP + H+ ⇌ ADP + Cyclic 2,3-bisphospho-D-glycerate + phosphate  (cytosol)
   Genes: WP_001219244.1 or SEEN486_RS00860

4. D-Glyceraldehyde 3-phosphate phosphatase
   L-arginine + Glyceraldehyde 3-phosphate ⇌ H+ + L-N2-(2-Carboxyethyl)arginine + phosphate  (cytosol)
   Genes: WP_000357288.1 or SEEN486_RS02810

5. Carboxylic Acid Dissociation, EC 4.2.1.1
   CO2 + H2O ⇌ H+ + Bicarbonate  (cytosol)
   Genes: SEEN486_RS10250 or WP_000651591.1

6. Peptidylproline Cis-Trans-Isomerase, EC 5.2.1.8
   Peptidylproline-(Omega=0) ⇌ Peptidylproline-(Omega=180)  (cytosol)
   Genes: WP_000969434.1 or WP_000861341.1

7. Aminoacyl-tRNA Aminoacylhydrolase, EC 3.1.1.29
   N-Substituted-Aminoacyl-tRNA + H2O → N-Substituted-Amino-Acid + tRNA  (cytosol)
   Genes: SEEN486_RS05980

8. S-Adenosyl-L-Methionine:2- (3-Carboxy-3-Aminopropyl)-L-Histidine Methyltransferase, EC 2.1.1.98
   Peptide-2-[3-Carboxy-3-(Methylammonio)Propyl]-L-Histidine + S-Adenosyl-L-homocysteine + H+ ⇌ Peptide-2-(3-Carboxy-3-Aminopropyl)-L-Histidine + S-Adenosyl-L-methionine  (cytosol)
   Genes: WP_000068733.1

9. 2-Oxo-acid carboxy-lyase
   2-Oxocarboxylate + H+ ⇌ Aldehyde + CO2  (cytosol)
   Genes: SEEN486_RS21435

10. primary_alcohol:NAD+ oxidoreductase
   Primary alcohol + NAD+ ⇌ Aldehyde + H+ + NADH  (cytosol)
   Genes: SEEN486_RS08790 or SEEN486_RS18085 or WP_000864924.1 or WP_000152553.1 or SEEN486_RS17160

11. alcohol:NAD+ oxidoreductase
   2-Hydroxymethylnaphthalene + NAD+ ⇌ 2-Naphthaldehyde + H+ + NADH  (cytosol)
   Genes: WP_000152553.1 or WP_000864924.1 or SEEN486_RS18085 or SEEN486_RS17160 or SEEN486_RS08790

12. alcohol:NAD+ oxidoreductase
   1-Hydroxymethylnaphthalene + NAD+ ⇌ 1-Naphthaldehyde + H+ + NADH  (cytosol)
   Genes: WP_000864924.1 or WP_000152553.1 or SEEN486_RS18085 or SEEN486_RS17160 or SEEN486_RS08790

13. Orthophosphoric-monoester phosphohydrolase (alkaline optimum)
   H2O + Phosphate monoester ⇌ H+ + alcohol + phosphate  (cytosol)
   Genes: WP_000985570.1 or WP_000217910.1

14. NAD+:peptide-diphthamide N-(ADP-D-ribosyl)transferase
   NAD+ + Peptide diphthamide ⇌ H+ + Nicotinamide + Peptide N-(ADP-D-ribosyl)diphthamide  (cytosol)
   Genes: SEEN486_RS09205 or WP_000477838.1

15. [Acetyl-CoA carboxylase] phosphate phosphohydrolase
   [Acetyl-CoA carboxylase] phosphate + H2O ⇌ [Acetyl-CoA carboxylase] + H+ + phosphate  (cytosol)
   Genes: WP_000482224.1

16. Peroxidase (Multiple Substrates), EC 1.11.1.21, 1.11.1.6, 1.11.1.7
   Hydrogen peroxide + methanol → formaldehyde + 2 H2O  (cytosol)
   Genes: (SEEN486_RS15930 or WP_000019102.1 or SEEN486_RS06930) or (SEEN486_RS06930 or WP_000244731.1)

17. Secondary_alcohol:NAD+ oxidoreductase
   Secondary alcohol + NAD+ ⇌ H+ + Ketone + NADH  (cytosol)
   Genes: SEEN486_RS08790 or SEEN486_RS18085 or WP_000864924.1 or WP_000152553.1 or SEEN486_RS17160